AGORA2 Escherichia coli MS 78 1: Nitrogen metabolism
Organism: Escherichia coli MS 78 1
7 reactions and 6 genes.

- Cyanate + H2O → Carbamate in the cytosol. carbamate hydro-lyase (EC 4.2.1.104), encoded by WP_000616241.1 or HMPREF9535_RS00050.
- Carbamate + 2 H+ ⇌ CO2 + Ammonium in the cytosol. carbamate hydro-lyase (EC 4.2.1.104), encoded by HMPREF9535_RS00050 or WP_000616241.1.
- Cyanate + H+ + Bicarbonate ⇌ Carbamate + CO2 in the cytosol. Cyanate C-N-lyase, encoded by HMPREF9535_RS00050 or WP_000616241.1.
- H2O + NAD+ + Ammonium ⇌ 2 H+ + Hydroxylamine + NADH in the cytosol. NADH:hydroxylamine oxidoreductase, encoded by HMPREF9535_RS18085 or WP_000458817.1.
- NADH + 2 Nitric oxide + 2 O2 → H+ + NAD+ + 2 Nitrate in the cytosol. nitric oxide dioxygenase (EC 1.14.12.17), encoded by 749532.3.4444_88.peg.
- NADPH + 2 Nitric oxide + 2 O2 → H+ + NADP+ + 2 Nitrate in the cytosol. nitric oxide dioxygenase (EC 1.14.12.17), encoded by 749532.3.4444_88.peg.
- H2O + 2 H+ + (-)-Ureidoglycolate → CO2 + glyoxylate + 2 Ammonium in the cytosol. Ureidoglycolate hydrolase (EC 3.5.3.19), encoded by HMPREF9535_RS10405.